One subsystem of EMBL GEMs bacterium endosymbiont of Pedicinus badii PRUG, a genome-scale metabolic model of bacterium endosymbiont of Pedicinus badii PRUG: 9 reactions and 8 genes.
The model file names no subsystems; reactions are grouped by the subsystem or pathway that their identifiers have in BiGG, VMH, KEGG or MetaCyc, so a group may be only a fragment of its pathway.

- D-Glucose 6-phosphate + Nicotinamide adenine dinucleotide phosphate <=> 6-phospho-D-glucono-1,5-lactone + H+ + Nicotinamide adenine dinucleotide phosphate - reduced in the cytosol. Glucose 6-phosphate dehydrogenase (EC 1.1.1.49), encoded by WP_080872431.1.
- 6-phospho-D-glucono-1,5-lactone + H2O => 6-Phospho-D-gluconate + H+ in the cytosol. 6-phosphogluconolactonase (EC 3.1.1.31), encoded by WP_080872182.1.
- 6-Phospho-D-gluconate + Nicotinamide adenine dinucleotide phosphate => CO2 + Nicotinamide adenine dinucleotide phosphate - reduced + D-Ribulose 5-phosphate in the cytosol. Phosphogluconate dehydrogenase (EC 1.1.1.44), encoded by WP_080872446.1.
- D-Ribulose 5-phosphate <=> D-Xylulose 5-phosphate in the cytosol. Ribulose 5-phosphate 3-epimerase (EC 5.1.3.1), encoded by WP_080873355.1.
- Alpha-D-Ribose 5-phosphate + D-Xylulose 5-phosphate <=> Glyceraldehyde 3-phosphate + Sedoheptulose 7-phosphate in the cytosol. Transketolase (EC 2.2.1.1), encoded by WP_080872535.1.
- D-Erythrose 4-phosphate + D-Xylulose 5-phosphate <=> D-Fructose 6-phosphate + Glyceraldehyde 3-phosphate in the cytosol. Transketolase (EC 2.2.1.1), encoded by WP_080872535.1.
- ATP + Sedoheptulose 7-phosphate => ADP + H+ + Sedoheptulose 1,7-bisphosphate in the cytosol. Phosphofructokinase (s7p) (EC 2.7.1.11), encoded by WP_080872833.1.
- Sedoheptulose 1,7-bisphosphate <=> Dihydroxyacetone phosphate + D-Erythrose 4-phosphate in the cytosol. Sedoheptulose 1,7-bisphosphate D-glyceraldehyde-3-phosphate-lyase (EC 4.1.2.13), encoded by WP_080872697.1.
- Alpha-D-Ribose 5-phosphate <=> D-Ribulose 5-phosphate in the cytosol. Ribose-5-phosphate isomerase (EC 5.3.1.6), encoded by WP_080872693.1.

Genes: WP_080872697.1, WP_080872431.1, WP_080872446.1, WP_080872833.1, WP_080872182.1, WP_080873355.1, WP_080872693.1, WP_080872535.1

Subsystem: Pentose phosphate pathway